52226.0 (lanl/friendlyNets): Vitamin B6 metabolism
Organism: Mitsuokella multacida
6 reactions and 5 genes.
The model file names no subsystems; reactions are grouped by the subsystem or pathway that their identifiers have in BiGG, VMH, KEGG or MetaCyc, so a group may be only a fragment of its pathway.

reaction | equation | compartment | EC | gene rule | PMID
rxn00124_c0: ATP:pyridoxal 5'-phosphotransferase | Pyridoxal + ATP => Pyridoxal phosphate + ADP + H+ | cytosol | 2.7.1.35 | WP_118176566.1 | -
rxn03446_c0: O-Phospho-4-hydroxy-L-threonine phospho-lyase (adding water) | 4-(Phosphonooxy)-threonine + H2O => 4-Hydroxy-L-threonine + Phosphate | cytosol | 4.2.3.1 | WP_118174580.1 | -
rxn01396_c0: ATP:pyridoxine 5'-phosphotransferase | Pyridoxol + ATP => Pyridoxine phosphate + ADP + H+ | cytosol | 2.7.1.-, 2.7.1.35 | WP_118176566.1 | -
rxn01807_c0: ATP:pyridoxal 5'-phosphotransferase | PM + ATP => Pyridoxamine phosphate + ADP + H+ | cytosol | 2.7.1.35 | WP_118176566.1 | -
rxn05144_c0: Pyridoxal 5-phosphate synthase | L-Glutamine + Glyceraldehyde3-phosphate + D-Ribulose5-phosphate => 3 H2O + Phosphate + Pyridoxal phosphate + L-Glutamate + H+ | cytosol | - | WP_118176331.1 or WP_118176330.1 | -
rxn03445_c0: O-Phospho-4-hydroxy-L-threonine:2-oxoglutarate aminotransferase | 2-Oxoglutarate + 4-(Phosphonooxy)-threonine <=> 2-Oxo-3-hydroxy-4-phosphobutanoate + L-Glutamate | cytosol | 2.6.1.52 | WP_005841716.1 | -